One subsystem of TBepi3256Balanced (celawson87/reverseEcology), a genome-scale metabolic model of an organism or community that the file does not name: 3 reactions and 1 gene.

reaction | equation | compartment | EC | gene rule | PMID
L-Tyrosine:2-oxoglutarate aminotransferase | 2-Oxoglutarate + L-Tyrosine <=> L-Glutamate + p-hydroxyphenylpyruvate | cytoplasm | 2.6.1.1, 2.6.1.1, 2.6.1.9, 2.6.1.5, 2.6.1.57, 2.6.1.9 | kb|g.236059.CDS.1566 and unknown gene | -
5-Amino-2-oxopentanoate:2-oxoglutarate aminotransferase | L-histidinol-phosphate + 2-Oxoglutarate <=> L-Glutamate + imidazole acetol-phosphate | cytoplasm | 2.6.1.9 | kb|g.236059.CDS.1566 and unknown gene | -
L-Phenylalanine:2-oxoglutarate aminotransferase | L-Phenylalanine + 2-Oxoglutarate <=> L-Glutamate + Phenylpyruvate | cytoplasm | 2.6.1.1, 2.6.1.1, 2.6.1.9, 2.6.1.5, 2.6.1.57, 2.6.1.58, 2.6.1.9 | kb|g.236059.CDS.1566 and unknown gene | -

Subsystem: Aminotransferases:Aromatic Pathway and More, A work in progress|Histidine Biosynthesis|Homogentisate pathway of aromatic compound degradation